One subsystem of 28189.7 (emmamglass/PATHGENN), a genome-scale metabolic model of Capnocytophaga cynodegmi: 12 reactions and 8 genes.
The model file names no subsystems; reactions are grouped by the subsystem or pathway that their identifiers have in BiGG, VMH, KEGG or MetaCyc, so a group may be only a fragment of its pathway.
The model names genes by KEGG entries, such as ccyn:CGC48_10085. These are probably homologs, not this organism's own genes.

1. (2-amino-4-hydroxy-7,8-dihydropteridin-6-yl)methyl-diphosphate:4-aminobenzoate 2-amino-4-hydroxydihydropteridine-6-methenyltransferase, EC 2.5.1.15
   ABEE + 2-Amino-4-hydroxy-6-hydroxymethyl-7-8-dihydropteridinediphosphate -> Dihydropteroate + PPi  (cytosol)
   Genes: ccyn:CGC48_10085

2. 2-Amino-4-hydroxy-6-hydroxymethyl-7,8-dihydropteridine:4-, EC 2.5.1.15
   6-hydroxymethyl dihydropterin + ABEE <-> H2O + Dihydropteroate  (cytosol)
   Genes: ccyn:CGC48_10085

3. 7,8-dihydrofolate synthetase, EC 6.3.2.12, 6.3.2.17
   ATP + L-Glutamate + Dihydropteroate -> ADP + Phosphate + H+ + Dihydrofolate  (cytosol)
   Genes: ccyn:CGC48_10700

4. Gtp 8,9-Hydrolase, EC 3.5.4.16
   H2O + GTP -> Formamidopyrimidine nucleoside triphosphate + H+  (cytosol)
   Genes: ccyn:CGC48_03225 or gsa:FOC50_08435

5. Formamidopyrimidine Nucleoside Triphosphate Amidohydrolase, EC 3.5.4.16
   H2O + Formamidopyrimidine nucleoside triphosphate <-> Formate + 2,5-Diaminopyrimidine nucleoside triphosphate + H+  (cytosol)
   Genes: ccyn:CGC48_03225 or gsa:FOC50_08435

6. 2,5-Diaminopyrimidine Nucleoside Triphosphate Mutase, EC 3.5.4.16
   2,5-Diaminopyrimidine nucleoside triphosphate <-> 2,5-Diamino-6-(5'-triphosphoryl-3',4'-trihydroxy-2'-oxopentyl)- amino-4-oxopyrimidine  (cytosol)
   Genes: ccyn:CGC48_03225 or gsa:FOC50_08435

7. 2-Amino-4-Hydroxy-6-(Erythro-1,2,3-Trihydroxypropyl) Dihydropteridine Triphosphate Hydrolase, EC 3.5.4.16
   2,5-Diamino-6-(5'-triphosphoryl-3',4'-trihydroxy-2'-oxopentyl)- amino-4-oxopyrimidine -> 7,8-Dihydroneopterin 3'-triphosphate + H2O  (cytosol)
   Genes: ccyn:CGC48_03225 or gsa:FOC50_08435

8. 2-Amino-4-Hydroxy-6-(Erythro-1,2,3-Trihydroxypropyl) Dihydropteridine Triphosphate Phosphohydrolase (Alkaline Optimum), EC 3.1.3.1
   3 H2O + 7,8-Dihydroneopterin 3'-triphosphate -> 3 Phosphate + 2 H+ + Dihydroneopterin  (cytosol)
   Genes: ccyn:CGC48_05655

9. Dihydroneopterin Aldolase, EC 4.1.2.25
   Dihydroneopterin <-> Glycolaldehyde + 6-hydroxymethyl dihydropterin  (cytosol)
   Genes: ccyn:CGC48_05490

10. 2-Amino-4-Hydroxy-6-(Erythro-1,2,3-Trihydroxypropyl) Dihydropteridine Triphosphate Lyase, EC 4.2.3.12
   7,8-Dihydroneopterin 3'-triphosphate <-> 6-Pyruvoyltetrahydropterin + Triphosphate  (cytosol)
   Genes: ccyn:CGC48_06405

11. 7,8-Dihydroneopterin 3'-Triphosphate Acetaldehyde-Lyase (6-Carboxy-5,6,7,8-Tetrahydropterin And Triphosphate-Forming), EC 4.1.2.50
   H2O + 7,8-Dihydroneopterin 3'-triphosphate <-> 2-amino-4-oxo-3,4,5,6,7,8-hexahydropteridine-6-carboxylate + H+ + Acetaldehyde + Triphosphate  (cytosol)
   Genes: ccyn:CGC48_06405

12. Aminodeoxychorismate Synthase, EC 2.6.1.85
   L-Glutamine + Chorismate <-> ADC + L-Glutamate  (cytosol)
   Genes: ccyn:CGC48_08675

Subsystem: Folate biosynthesis